Streptococcus pyogenes MGAS6180 SEED model (ModelSEED/ProjectNotebooks): Thiamin biosynthesis
Organism: Streptococcus pyogenes MGAS6180
3 reactions and 2 genes.

reaction | equation | compartment | EC | gene rule | PMID
rxn00440: ATP:thiamin pyrophosphotransferase | ATP + Thiamin <-> AMP + TPP | cytosol | 2.7.6.2 | peg.312 | -
rxn02484: ATP:4-amino-5-hydroxymethyl-2-methylpyrimidine 5-phosphotransferase | ATP + Toxopyrimidine <-> ADP + 4-Amino-5-phosphomethyl-2-methylpyrimidine | cytosol | 2.7.1.49 | peg.117 | -
rxn03108: ATP:4-amino-2-methyl-5-phosphomethylpyrimidine phosphotransferase | ATP + 4-Amino-5-phosphomethyl-2-methylpyrimidine <-> ADP + 4-Amino-2-methyl-5-diphosphomethylpyrimidine | cytosol | 2.7.4.7 | peg.117 | -